Organism: Mus musculus
Category: Metabolite Pathway / Metabolic
Propagated by homology from PW033212

Description
A triglyceride (TG, triacylglycerol, TAG, or triacylglyceride) is an ester derived from glycerol and three fatty acids. Triglycerides are the main constituents of body fat in humans and other animals, as well as vegetable fat. They are also present in the blood to enable the bidirectional transference of adipose fat and blood glucose from the liver, and are a major component of human skin oils. (Wikipedia) De novo biosynthesis of triglycerides is also known as the phosphatidic acid pathway, and it is mainly associated with the liver and adipose tissue. All membrane-localized enzymes are coloured dark green in the image. First, dihydroxyacetone phosphate (or glycerone phosphate) from glycolysis is used by the cytosolic enzyme glycerol-3-phosphate dehydrogenase [NAD(+)] to synthesize sn-glycerol 3-phosphate. Second, the mitochondrial outer membrane enzyme glycerol-3-phosphate acyltransferase esterifies an acyl-group to the sn-1 position of sn-glycerol 3-phosphate to form 1-acyl-sn-glycerol 3-phosphate (lysophosphatidic acid or LPA). The next three steps are localized to the endoplasmic reticulum membrane. The enzyme 1-acyl-sn-glycerol-3-phosphate acyltransferase converts LPA into phosphatidic acid (1,2-diacyl-sn-glycerol 3-phosphate) by esterifying an acyl-group to the sn-2 position of the glycerol backbone. Next, magnesium-dependent phosphatidate phosphatase catalyzes the conversion of phosphatidic acid into diacylglycerol. Last, the enzyme diacylglycerol O-acyltransferase synthesizes triacylglycerol from diacylglycerol and a fatty acyl-CoA.

Reactions among these elements
1. Dihydroxyacetone phosphate + NADH => Glycerol 3-phosphate + NAD; catalyst: Glycerol-3-phosphate dehydrogenase [NAD(+)], cytoplasmic (Gpd1)
2. Decanoyl-CoA + Glycerol 3-phosphate => Coenzyme A + LysoPA(10:0/0:0); catalyst: Glycerol-3-phosphate acyltransferase (Gpam), glycerol-3-phosphate acyltransferase
3. LysoPA(10:0/0:0) + Isoeicosanoyl-CoA => Coenzyme A + PA(10:0/i-20:0); catalyst: 1-Acyl-sn-glycerol-3-phosphate acyltransferase (Agpat2)
4. PA(10:0/i-20:0) + Water => DG(10:0/i-20:0/0:0) + Phosphate; catalyst: Phosphatidate phosphatase (Lpin1)
5. DG(10:0/i-20:0/0:0) + Isotetradecanoyl-CoA => TG(10:0/i-20:0/i-14:0) + Coenzyme A; catalyst: Diacylglycerol O-acyltransferase

Proteins
Glycerol-3-phosphate dehydrogenase [NAD(+)], cytoplasmic (Gpd1, P13707); Glycerol-3-phosphate dehydrogenase [NAD(+)], cytoplasmic (Gpd1, Q5DTS5); Glycerol-3-phosphate acyltransferase; 1-acyl-sn-glycerol-3-phosphate acyltransferase

Genes in the diagram
Gpam, Agpat1, Lpin1, Dgat1

Metabolites
Coenzyme A; Decanoyl-CoA; DG(10:0/i-20:0/0:0); Dihydroxyacetone phosphate; Glycerol 3-phosphate; Hydrogen Ion; Isoeicosanoyl-CoA; Isotetradecanoyl-CoA; LysoPA(10:0/0:0); NAD; NADH; PA(10:0/i-20:0); Phosphate; TG(10:0/i-20:0/i-14:0); Water

References
PMID 3027100, PMID 3755721, PMID 3015943, PMID 1721057, PMID 16682971, PMID 16141072, PMID 9299423, PMID 14656967, PMID 15367102, PMID 11792863, PMID 11138012, PMID 9789033

Pathway: De Novo Triacylglycerol Biosynthesis TG(10:0/i-20:0/i-14:0) (SMP0139838, PW141506)